One subsystem of bin20.fa_assembly.RAST.mdl (vicru93/Community-scale-metabolic-modelling-in-AD), a genome-scale metabolic model of an organism or community that the file does not name: 7 reactions and 15 genes.
The model file names no subsystems; reactions are grouped by the subsystem or pathway that their identifiers have in BiGG, VMH, KEGG or MetaCyc, so a group may be only a fragment of its pathway.

1. ATP:4-amino-5-hydroxymethyl-2-methylpyrimidine 5-phosphotransferase, EC 2.7.1.49
   ATP + Toxopyrimidine => ADP + H+ + 4-Amino-5-phosphomethyl-2-methylpyrimidine  (cytosol)
   Genes: bin20.fa_assembly.RAST.CDS.858
   Rhea 23097, 23099; KEGG R03471; MetaNetX MNXR100664

2. ATP:4-amino-2-methyl-5-phosphomethylpyrimidine phosphotransferase, EC 2.7.4.7
   ATP + H+ + 4-Amino-5-phosphomethyl-2-methylpyrimidine => ADP + 4-Amino-2-methyl-5-diphosphomethylpyrimidine  (cytosol)
   Genes: bin20.fa_assembly.RAST.CDS.858
   Rhea 19894, 19896; KEGG R04509; MetaNetX MNXR103045

3. 2-methyl-4-amino-5-hydroxymethylpyrimidine-diphosphate:4-methyl-5-(2-phosphoethyl)-thiazole 2-methyl-4-aminopyridine-5-methenyltransferase, EC 2.5.1.3
   4-Methyl-5--2-phosphoethyl-thiazole + 4-Amino-2-methyl-5-diphosphomethylpyrimidine => PPi + Thiamine phosphate  (cytosol)
   Genes: bin20.fa_assembly.RAST.CDS.250_mRNA and bin20.fa_assembly.RAST.CDS.250
   Rhea 22329, 22331; KEGG R03223; MetaNetX MNXR104908

4. ATP:thiamin-phosphate phosphotransferase, EC 2.7.4.16
   ATP + H+ + Thiamine phosphate => ADP + TPP  (cytosol)
   Genes: bin20.fa_assembly.RAST.CDS.710 and bin20.fa_assembly.RAST.CDS.4050 and bin20.fa_assembly.RAST.CDS.710_mRNA and bin20.fa_assembly.RAST.CDS.4050_mRNA
   Rhea 15916, 15914; KEGG R00617; MetaNetX MNXR104907

5. thiamine-phosphate diphosphorylase, EC 2.5.1.3
   2 H+ + 4-Amino-2-methyl-5-diphosphomethylpyrimidine + 2-(2-Carboxy-4-methylthiazol-5-yl)ethyl phosphate => CO2 + PPi + Thiamine phosphate  (cytosol)
   Genes: bin20.fa_assembly.RAST.CDS.858 or (bin20.fa_assembly.RAST.CDS.250_mRNA and bin20.fa_assembly.RAST.CDS.250)
   Rhea 47849, 47851; KEGG R10712; MetaNetX MNXR114031

6. ATP:4-methyl-5-(2-hydroxyethyl)-thiazole 2-phosphotransferase, EC 2.7.1.50
   ATP + 4-Methyl-5--2-hydroxyethyl-thiazole => ADP + H+ + 4-Methyl-5--2-phosphoethyl-thiazole  (cytosol)
   Genes: bin20.fa_assembly.RAST.CDS.251 and bin20.fa_assembly.RAST.CDS.251_mRNA
   Rhea 24215, 24213; KEGG R04448; MetaNetX MNXR100611

7. thiC (gene name), EC 4.1.99.17
   S-Adenosyl-L-methionine + AIR => Formate + L-Methionine + H+ + CO + 4-Amino-5-phosphomethyl-2-methylpyrimidine + 5'-Deoxyadenosine  (cytosol)
   Genes: bin20.fa_assembly.RAST.CDS.3906_mRNA and bin20.fa_assembly.RAST.CDS.3304_mRNA and bin20.fa_assembly.RAST.CDS.3329 and bin20.fa_assembly.RAST.CDS.3906 and bin20.fa_assembly.RAST.CDS.3329_mRNA and bin20.fa_assembly.RAST.CDS.3304
   KEGG R03472

Genes: bin20.fa_assembly.RAST.CDS.250_mRNA, bin20.fa_assembly.RAST.CDS.250, bin20.fa_assembly.RAST.CDS.858, bin20.fa_assembly.RAST.CDS.251, bin20.fa_assembly.RAST.CDS.251_mRNA, bin20.fa_assembly.RAST.CDS.710, bin20.fa_assembly.RAST.CDS.4050, bin20.fa_assembly.RAST.CDS.710_mRNA, bin20.fa_assembly.RAST.CDS.4050_mRNA, bin20.fa_assembly.RAST.CDS.3906_mRNA, bin20.fa_assembly.RAST.CDS.3304_mRNA, bin20.fa_assembly.RAST.CDS.3329, bin20.fa_assembly.RAST.CDS.3906, bin20.fa_assembly.RAST.CDS.3329_mRNA, bin20.fa_assembly.RAST.CDS.3304

Subsystem: Thiamine metabolism